EMBL GEMs Streptomyces alni CGMCC 4 3510: TCA cycle
Organism: Streptomyces alni CGMCC 4 3510
4 reactions and 3 genes.
The model file names no subsystems; reactions are grouped by the subsystem or pathway that their identifiers have in BiGG, VMH, KEGG or MetaCyc, so a group may be only a fragment of its pathway.

1. 2-oxoglutarate synthase (rev), EC 1.2.7.3
   2-Oxoglutarate + CoA + H+ + Oxidized ferredoxin → CO2 + Succinyl-CoA + Reduced ferredoxin  (cytosol)

2. Pyruvate carboxylase, EC 6.4.1.1
   ATP + Bicarbonate + Pyruvate → ADP + H+ + Oxaloacetate + Phosphate  (cytosol)
   Genes: WP_093713558.1

3. Pyruvate dehydrogenase (dihydrolipoamide dehydrogenase) reversible, EC 1.8.1.4
   NAD+ + Dihydrolipoamide → H+ + NADH + Lipoamide  (cytosol)
   Genes: WP_093713370.1 and WP_093716844.1

4. Oxoglutarate dehydrogenase (lipoamide), EC 1.2.4.2
   2-Oxoglutarate + H+ + Lipoamide ⇌ CO2 + S Succinyldihydrolipoamide  (cytosol)

Genes: WP_093713558.1, WP_093713370.1, WP_093716844.1